One subsystem of AGORA2 Bacillus cereus VD184, a genome-scale metabolic model of Bacillus cereus VD184, version 2.01: 45 reactions and 64 genes.

1. (S)-2-methylbutanoyl-CoA:enzyme N6-(dihydrolipoyl)lysine S-(2-methylbutanoyl)transferase, EC 2.3.1.168
   2-methylbutanoyl-CoA(4-) + dihydrolipoamide <=> S-(2-Methylbutanoyl)-dihydrolipoamide + CoA  (cytosol)
   Genes: IKC_RS22030

2. 3-methylbutanoyl-CoA:enzyme N6-(dihydrolipoyl)lysine, EC 2.3.1.168
   dihydrolipoamide + Isovaleryl-CoA <=> S-(2-Methylbutanoyl)-dihydrolipoamide + CoA  (cytosol)
   Genes: IKC_RS22030

3. LPAMMBT2, EC 1.2.4.4
   2-Methyl-1-hydroxybutyl-TPP + lipoamide <=> S-(2-Methylbutanoyl)-dihydrolipoamide + Thiamine diphosphate  (cytosol)
   Genes: IKC_RS22035 and IKC_RS22040

4. Branched-chain alpha-keto acid dehydrogenase, E1 component, beta subunit (EC 1.2.4.4)
   3-methyl-2-oxobutanoate + H+ + Thiamine diphosphate => 2-Methyl-1-hydroxypropyl-TPP + CO2  (cytosol)
   Genes: IKC_RS22035 and IKC_RS22040

5. LPAMMPT, EC 1.2.4.4
   2-Methyl-1-hydroxypropyl-TPP + lipoamide <=> S-(2-Methylpropanoyl)-dihydrolipoamide + Thiamine diphosphate  (cytosol)
   Genes: IKC_RS22035 and IKC_RS22040

6. 2-methylpropanoyl-coa[c]:enzyme N6-(dihydrolipoyl)lysine, EC 2.3.1.168
   dihydrolipoamide + isobutyryl-CoA(4-) <=> S-(2-Methylpropanoyl)-dihydrolipoamide + CoA  (cytosol)
   Genes: IKC_RS22030

7. 3 methyl 2 oxopentanoate decarboxylase, EC 1.2.4.4
   3-methyl-2-oxopentanoate + H+ + Thiamine diphosphate => 2-Methyl-1-hydroxybutyl-TPP + CO2  (cytosol)
   Genes: IKC_RS22035 and IKC_RS22040

8. 4-methyl-2-oxopentanoate decarboxylase, EC 1.2.4.4
   4-methyl-2-oxopentanoate + H+ + Thiamine diphosphate => 3-Methyl-1-hydroxybutyl-TPP + CO2  (cytosol)
   Genes: IKC_RS22035 and IKC_RS22040

9. LPAMMBT, EC 1.2.4.4
   3-Methyl-1-hydroxybutyl-TPP + lipoamide <=> S-(3-Methylbutanoyl)-dihydrolipoamide + Thiamine diphosphate  (cytosol)
   Genes: IKC_RS22040 and IKC_RS22035

10. (S)-2-Aceto-2-hydroxybutanoate pyruvate-lyase (carboxylating), EC 2.2.1.6
   2-Oxobutanoate + Hydroxy ethyl Thiamin diphosphate <=> (S)-2-Aceto-2-hydroxybutanoate + Thiamine diphosphate  (cytosol)
   Genes: 1053242.3.1713_6.peg or 1053242.3.1714_7.peg or 1053242.3.2118_6.peg or 1053242.3.2119_8.peg

11. (S)-2-Aceto-2-hydroxybutanoate isomerase, EC 1.1.1.86, 5.4.99.3
   (S)-2-Aceto-2-hydroxybutanoate <=> (R)-3-Hydroxy-3-methyl-2-oxopentanoate  (cytosol)
   Genes: (WP_016122283.1 or IKC_RS09490 or IKC_RS07460) or (IKC_RS07460 or IKC_RS09490 or WP_016122283.1)

12. (R)-2,3-Dihydroxy-3-methylpentanoate:NADP+ oxidoreductase, EC 1.1.1.86
   (R)-2,3-Dihydroxy-3-methylpentanoate + NADP+ <=> (R)-3-Hydroxy-3-methyl-2-oxopentanoate + H+ + NADPH  (cytosol)
   Genes: (IKC_RS09490 or IKC_RS07460 or WP_016122283.1) or (WP_016122283.1 or IKC_RS09490 or IKC_RS07460)

13. ketol-acid reductoisomerase (2-Acetolactate), EC 1.1.1.86
   (S)-2-Aceto-2-hydroxybutanoate + H+ + NADPH <=> (R)-2,3-Dihydroxy-3-methylpentanoate + NADP+  (cytosol)
   Genes: 1053242.3.1715.peg or 1053242.3.2120.peg

14. Dihydroxy-acid dehydratase (2,3-dihydroxy-3-methylpentanoate), EC 4.2.1.9
   (R)-2,3-Dihydroxy-3-methylpentanoate => 3-methyl-2-oxopentanoate + H2O  (cytosol)
   Genes: 1053242.3.2121.peg

15. Isoleucine Transaminase, EC 2.6.1.42
   2-Oxoglutarate + L-isoleucine <=> 3-methyl-2-oxopentanoate + L-glutamate  (cytosol)
   Genes: 1053242.3.1712_18.peg or 1053242.3.2117_18.peg

16. Leucine Transaminase, EC 2.6.1.42, 2.6.1.6, 2.6.1.67
   2-Oxoglutarate + L-leucine <=> 4-methyl-2-oxopentanoate + L-glutamate  (cytosol)
   Genes: 1053242.3.1712_18.peg or 1053242.3.2117_18.peg

17. Valine Transaminase, EC 2.6.1.42, 2.6.1.6
   2-Oxoglutarate + L-valine <=> 3-methyl-2-oxobutanoate + L-glutamate  (cytosol)
   Genes: 1053242.3.1712_18.peg or 1053242.3.2117_18.peg

18. 3-methyl-2-oxobutanoate synthase, EC 2.3.3.13, 4.1.3.12
   3-Carboxy-3-hydroxy-4-methylpentanoate + CoA + H+ <=> 3-methyl-2-oxobutanoate + Acetyl-CoA + H2O  (cytosol)
   Genes: 1053242.3.1716.peg

19. pyruvatethiamin diphosphate acetaldehydetransferase, EC 2.2.1.6
   H+ + Pyruvate + Thiamine diphosphate => CO2 + Hydroxy ethyl Thiamin diphosphate  (cytosol)
   Genes: IKC_RS12625 or ((IKC_RS07450 or IKC_RS09480) and (WP_000822952.1 or IKC_RS09485 or IKC_RS07455)) or IKC_RS04675 or (IKC_RS21055 and IKC_RS21050) or (WP_000103510.1 or WP_000095876.1 or WP_002153104.1) or IKC_RS12625

20. 2-Acetolactate pyruvate-lyase (carboxylating), EC 2.2.1.6
   (S)-2-Acetolactate + Thiamine diphosphate <=> Hydroxy ethyl Thiamin diphosphate + Pyruvate  (cytosol)
   Genes: 1053242.3.1713_6.peg or 1053242.3.1714_7.peg or 1053242.3.2118_6.peg or 1053242.3.2119_8.peg

21. acetolactate synthase, EC 2.2.1.6
   H+ + 2 Pyruvate => (S)-2-Acetolactate + CO2  (cytosol)
   Genes: WP_002153104.1 or WP_000095876.1 or WP_000103510.1

22. (S)-2-Acetolactate isomerase, EC 5.4.99.3, 1.1.1.86
   (S)-2-Acetolactate <=> 2-Oxo-3-hydroxyisovalerate  (cytosol)
   Genes: 1053242.3.1715.peg or 1053242.3.2120.peg

23. ketol-acid reductoisomerase (2,3-dihydroxy-3-methylbutanoate), EC 1.1.1.86
   (R)-2,3-Dihydroxy-3-methylbutanoate + NADP+ <=> 2-Oxo-3-hydroxyisovalerate + H+ + NADPH  (cytosol)
   Genes: 1053242.3.1715.peg or 1053242.3.2120.peg

24. ketol-acid reductoisomerase (2,3-dihydroxy-3-methylbutanoate), EC 1.1.1.86
   (R)-2,3-Dihydroxy-3-methylbutanoate + NADP+ <=> (S)-2-Acetolactate + H+ + NADPH  (cytosol)
   Genes: 1053242.3.1715.peg or 1053242.3.2120.peg

25. Lipoamide synthase, EC 1.2.4.1
   S-Acetyldihydrolipoamide + Thiamine diphosphate => Hydroxy ethyl Thiamin diphosphate + lipoamide  (cytosol)
   Genes: IKC_RS21055 and IKC_RS21050

26. 3-hydroxyisobutyryl-CoA hydrolase, EC 3.1.2.4
   (S)-3-Hydroxyisobutyryl-CoA + H2O => 3-hydroxy-2-methylpropanoate + CoA + H+  (cytosol)
   Genes: (IKC_RS11935 or WP_000139776.1) or (WP_000139776.1 or IKC_RS11935)

27. 3 hydroxyisobutyrate dehydrogenase, EC 1.1.1.31
   3-hydroxy-2-methylpropanoate + NAD+ => 2-methyl-3-oxopropanoate + H+ + NADH  (cytosol)
   Genes: (WP_000719409.1 or IKC_RS11920) or IKC_RS27785 or (WP_000719409.1 or IKC_RS11920)

28. methylmalonate-semialdehyde dehydrogenase, EC 1.2.1.27
   2-methyl-3-oxopropanoate + CoA + NAD+ => CO2 + NADH + Propanoyl-CoA  (cytosol)
   Genes: IKC_RS11925

29. (S)-2-methylbutanoyl-CoA:oxygen 2,3-oxidoreductase, EC 1.3.8.1
   2 2-methylbutanoyl-CoA(4-) + O2 => 2 2-methylcrotonoyl-CoA(4-) + 2 H2O  (cytosol)
   Genes: IKC_RS29770 or IKC_RS27775 or IKC_RS15555 or IKC_RS11915 or IKC_RS29775

30. 3-Methylbutanoyl-CoA:(acceptor) 2,3-oxidoreductase, EC 1.3.8.4
   FAD + Isovaleryl-CoA <=> 3-methylbut-2-enoyl-CoA(4-) + FADH2  (cytosol)
   Genes: IKC_RS12900 or WP_006928512.1

31. Methylcrotonyl-CoA carboxylase, EC 6.4.1.4
   3-methylbut-2-enoyl-CoA(4-) + ATP + Bicarbonate <=> trans-3-methylglutaconyl-CoA(5-) + ADP + H+ + phosphate  (cytosol)
   Genes: IKC_RS12925 and IKC_RS12905

32. (S)-3-Hydroxy-3-methylglutaryl-CoA hydro-lyase, EC 4.2.1.18
   Hydroxymethylglutaryl-CoA <=> trans-3-methylglutaconyl-CoA(5-) + H2O  (cytosol)
   Genes: IKC_RS12920 or IKC_RS12920

33. acyl-CoA dehydrogenase (Isobutiryl-CoA), EC 1.3.8.1
   2 isobutyryl-CoA(4-) + O2 => 2 2-Methylprop-2-enoyl-CoA + 2 H2O  (cytosol)
   Genes: IKC_RS29775 or IKC_RS11915 or IKC_RS15555 or IKC_RS27775 or IKC_RS29770

34. (2S)-alpha-Leucine 2,3-aminomutase
   L-leucine <=> (3R)-beta-Leucine  (cytosol)
   Genes: IKC_RS25935 or WP_016122460.1 or WP_016123513.1

35. dihydroxy-acid dehydratase (2,3-dihydroxy-3-methylbutanoate), EC 4.2.1.9
   (R)-2,3-Dihydroxy-3-methylbutanoate => 3-methyl-2-oxobutanoate + H2O  (cytosol)
   Genes: 1053242.3.2121.peg

36. (2R,3S)-3-methylmalate:NAD+ oxidoreductase
   D-erythro-3-Methylmalate + NAD+ => 2-Oxobutanoate + CO2 + NADH  (cytosol)
   Genes: 1053242.3.1717.peg

37. 3-isopropylmalate dehydrogenase (EC 1.1.1.85)
   3-Carboxy-2-hydroxy-4-methylpentanoate + NAD+ <=> 3-Carboxy-4-methyl-2-oxopentanoate + H+ + NADH  (cytosol)
   Genes: 1053242.3.1717.peg

38. 2-Oxo-4-methyl-3-carboxypentanoate decarboxylation, EC 1.1.1.85
   3-Carboxy-4-methyl-2-oxopentanoate + H+ => 4-methyl-2-oxopentanoate + CO2  (cytosol)

39. 3-isopropylmalate dehydratase, EC 4.2.1.33
   3-Carboxy-2-hydroxy-4-methylpentanoate <=> 2-Isopropylmaleate + H2O  (cytosol)
   Genes: 1053242.3.1718_15.peg or 1053242.3.1719_16.peg

40. 2-isopropylmalate hydratase, EC 4.2.1.33
   2-Isopropylmaleate + H2O <=> 3-Carboxy-3-hydroxy-4-methylpentanoate  (cytosol)
   Genes: 1053242.3.1718_15.peg or 1053242.3.1719_16.peg

41. L-leucine:NAD+ oxidoreductase(deaminating) irreversible
   H2O + L-leucine + NAD+ => 4-methyl-2-oxopentanoate + H+ + NADH + Ammonium  (cytosol)
   Genes: WP_000171355.1 or IKC_RS22055

42. ile-L[c]:nad[c]+ oxidoreductase(deaminating) irreversible
   H2O + L-isoleucine + NAD+ => 3-methyl-2-oxopentanoate + H+ + NADH + Ammonium  (cytosol)
   Genes: WP_000171355.1 or IKC_RS22055

43. 2-Methylacetyl-CoA thiolase, EC 2.3.1.16
   2-methylacetoacetyl-CoA(4-) + CoA => Acetyl-CoA + Propanoyl-CoA  (cytosol)
   Genes: IKC_RS29785 or (IKC_RS21320 or IKC_RS27780 or IKC_RS19290 or WP_016123705.1)

44. (2R,3S)-2-methylmalyl-CoA hydro-lyase (2-methylfumaryl-CoA-forming)
   L-erythro-3-Methylmalyl-CoA <=> H2O + H+ + Mesaconyl-CoA  (cytosol)
   Genes: WP_000406890.1 or WP_016122545.1 or WP_000911292.1 or WP_000111564.1 or IKC_RS24135 or WP_016123706.1 or WP_000914180.1

45. methylmalonate-semialdehyde dehydrogenase (malonic semialdehyde), EC 1.2.1.27
   CoA + 3-oxopropanoate + NAD+ => Acetyl-CoA + CO2 + NADH  (cytosol)
   Genes: IKC_RS11925

Genes: IKC_RS09490, IKC_RS07460, WP_016122283.1, IKC_RS22030, IKC_RS11935, WP_000139776.1, IKC_RS22035, IKC_RS22040, 1053242.3.1716.peg, 1053242.3.1713_6.peg, 1053242.3.1714_7.peg, 1053242.3.2118_6.peg, 1053242.3.2119_8.peg, WP_002153104.1, WP_000095876.1, WP_000103510.1, IKC_RS12625, IKC_RS07450, IKC_RS09480, WP_000822952.1, IKC_RS09485, IKC_RS07455, IKC_RS04675, IKC_RS21055, IKC_RS21050, IKC_RS29770, IKC_RS27775, IKC_RS15555, IKC_RS11915, IKC_RS29775, IKC_RS12900, WP_006928512.1, 1053242.3.1715.peg, 1053242.3.2120.peg, IKC_RS25935, WP_016122460.1, WP_016123513.1, 1053242.3.2121.peg, WP_000719409.1, IKC_RS11920, IKC_RS27785, 1053242.3.1712_18.peg, 1053242.3.2117_18.peg, 1053242.3.1717.peg, 1053242.3.1718_15.peg, 1053242.3.1719_16.peg, WP_000171355.1, IKC_RS22055, IKC_RS29785, IKC_RS21320, IKC_RS27780, IKC_RS19290, WP_016123705.1, IKC_RS12925, IKC_RS12905, IKC_RS12920, WP_000406890.1, WP_016122545.1, WP_000911292.1, WP_000111564.1, IKC_RS24135, WP_016123706.1, WP_000914180.1, IKC_RS11925

Subsystem: Valine, leucine, and isoleucine metabolism